One subsystem of AGORA2 Salmonella enterica subsp enterica serovar Enteritidis str CDC 2010K 1565, a genome-scale metabolic model of Salmonella enterica subsp enterica serovar Enteritidis str CDC 2010K 1565, version 2.01: 8 reactions and 12 genes.

- L-3-Cyanoalanine + L-glutamate + H+ <-> gamma-Glutamyl-beta-cyanoalanine + H2O in the cytosol. (5-Glutamyl)-peptide:amino-acid 5-glutamyltransferase (EC 2.3.2.2), encoded by SEEE1565_RS40315. MetaNetX MNXR74185.
- L-3-Cyanoalanine + L-glutamate + 2 H+ -> gamma-Glutamyl-3-aminopropiononitrile + CO2 + H2O in the cytosol. (5-Glutamyl)-peptide:amino-acid 5-glutamyltransferase (EC 2.3.2.2), encoded by SEEE1565_RS40315. MetaNetX MNXR79647.
- L-cysteinylglycine + H2O -> L-cysteine + Glycine in the cytosol. Alanyl Aminopeptidase (Cys-Gly) (EC 3.4.11.1, 3.4.11.2, 3.4.11.23, 3.4.13.-, 3.4.13.18), encoded by SEEE1565_RS24550 or SEEE1565_RS26645 or SEEE1565_RS27395 or SEEE1565_RS43790 or SEEE1565_RS39430 or SEEE1565_RS29800 or (SEEE1565_RS39430 or SEEE1565_RS38920). Rhea 28786; KEGG R00899; MetaNetX MNXR95828.
- ATP + L-cysteine + L-glutamate -> ADP + gamma-L-Glutamyl-L-cysteine + H+ + phosphate in the cytosol. Gamma-Glutamylcysteine Synthetase (EC 6.3.2.2), encoded by SEEE1565_RS42440. Rhea 13288; KEGG R00894; MetaNetX MNXR100074.
- ATP + gamma-L-Glutamyl-L-cysteine + Glycine -> ADP + Reduced glutathione + H+ + phosphate in the cytosol. Glutathione Synthetase (EC 6.3.2.3), encoded by SEEE1565_RS34865. Rhea 13560; KEGG R00497; MetaNetX MNXR100450.
- 2 Reduced glutathione + Hydrogen peroxide -> Oxidized glutathione + 2 H2O in the cytosol. Glutathione Peroxidase (EC 1.11.1.9), encoded by SEEE1565_RS37370. MetaNetX MNXR2828.
- 2 Reduced glutathione + NADP+ <-> Oxidized glutathione + H+ + NADPH in the cytosol. glutathione disulfide reductase (EC 1.8.1.7), encoded by SEEE1565_RS40540. MetaNetX MNXR2826.
- L-cysteinylglycine + L-glutamate -> Reduced glutathione + H2O in the cytosol. Gamma-glutamyltransferase (EC 2.3.2.2), encoded by SEEE1565_RS40315. MetaNetX MNXR31648.

Subsystem: Glutathione metabolism